AGORA2 Helicobacter pylori BM013A: Reactions with no subsystem
Organism: Helicobacter pylori BM013A
1 reaction.

reaction | equation | compartment | EC | gene rule | PMID
bio1 | 0.0030965 10-Formyltetrahydrofolate + 0.0030965 2-Demethylmenaquinone 8 + 0.0030965 5-Methyltetrahydrofolate + 0.0030965 acyl carrier protein + 0.025011 Peptidoglycan polymer (n subunits) + 0.0030965 Adenosylcobalamin + 0.42793 L-alanine + 0.0030965 S-Adenosyl-L-methionine + 0.2467 L-arginine + 0.20083 L-asparagine + 0.20083 L-aspartate + 40.1102 ATP + 0.0030965 calcium(2+) + 0.0030965 Chloride + 0.010648 cardiolipin (tetraoctadecanoyl, n-C18:0) + 0.010648 cardiolipin (14-methyl-hexadecanoyl, anteiso-C17) + 0.010648 cardiolipin (15-methyl-hexadecanoyl, iso-C17) + 0.0030965 CoA + 0.0030965 Co2+ + 0.025011 core oligosaccharide lipid A + 0.084104 CTP + 0.0030965 Cu2+ + 0.076147 L-cysteine + 0.019559 dATP + 0.012486 dCTP + 0.012486 dGTP + DNA replication + 0.02504 dTDP-L-rhamnose + 0.019559 dTTP + 0.0030965 FAD + 0.0030965 Fe2+ + 0.0030965 Fe3+ + 0.21909 L-glutamine + 0.21909 L-glutamate + 0.50987 Glycine + 0.0030965 Reduced glutathione + 0.13541 GTP + 35.5403 H2O + 0.079264 L-histidine + 0.2418 L-isoleucine + 0.0030965 potassium + 0.02504 KDO(2)-lipid IV(A) with laurate + 0.37539 L-leucine + 0.28544 L-lysine + 0.1278 L-methionine + 0.0030965 magnesium + 0.0030965 Mn2+ + 0.0030965 Menaquinone 8 + 0.0030965 NAD+ + 0.0030965 NADP+ + 0.010648 phosphatidylethanolamine (dioctadecanoyl, n-C18:0) + 0.010648 Phosphatidylethanolamine (14-methyl-hexadecanoyl, anteiso-C17) + 0.010648 Phosphatidylethanolamine (15-methyl-hexadecanoyl, iso-C17) + 0.010648 Phosphatidylglycerol (dioctadecanoyl, n-C18:0) + 0.010648 Phosphatidylglycerol (14-methyl-hexadecanoyl, anteiso-C17) + 0.010648 Phosphatidylglycerol (15-methyl-hexadecanoyl, iso-C17) + 0.15452 L-phenylalanine + 0.0030965 Protoheme + 0.18435 L-proline + Protein biosynthesis + 0.0030965 Putrescine + 0.0030965 Pyridoxal 5-phosphate + 0.0030965 Ubiquinone-8 + 0.0030965 Riboflavin + RNA transcription + 0.17946 L-serine + 0.0030965 Siroheme + 0.0030965 sulfate + 0.0030965 Spermidine + 0.0030965 5,6,7,8-Tetrahydrofolate + 0.0030965 Thiamine diphosphate + 0.21107 L-threonine + 0.047202 L-tryptophan + 0.12068 L-tyrosine + 0.025011 Undecaprenyl diphosphate + 0.090832 UTP + 0.35223 L-valine + 0.0030965 Zinc => 0.025011 Peptidoglycan polymer (n-1 subunits) + 40 ADP + 0.0030965 apoprotein + Produced biomass + 0.0030965 Cobinamide + 0.0030965 5,6-Dimethylbenzimidazole + 40 H+ + 39.9969 phosphate + 0.48461 Diphosphate | cytoplasm | - | - | -